One subsystem of bin42.mdl (vicru93/Community-scale-metabolic-modelling-in-AD), a genome-scale metabolic model of an organism or community that the file does not name: 34 reactions and 34 genes.
The model file names no subsystems; reactions are grouped by the subsystem or pathway that their identifiers have in BiGG, VMH, KEGG or MetaCyc, so a group may be only a fragment of its pathway.

1. (3R)-3-Hydroxybutanoyl-[acyl-carrier-protein] hydro-lyase, EC 4.2.1.59, 2.3.1.85, 4.2.1.58, 4.2.1.61, 2.3.1.86
   (R)-3-Hydroxyoctanoyl-[acyl-carrier protein] ⇌ H2O + (2E)-Octenoyl-[acp]  (cytosol)
   Genes: bin42.fa_assembly.RAST.CDS.742
   KEGG R04537; MetaNetX MNXR94888

2. Octanoyl-[acyl-carrier protein]:malonyl-CoA C-acyltransferase(decarboxylating, oxoacyl- and enoyl-reducing), EC 2.3.1.86, 1.3.1.9
   NADH + H+ + (2E)-Octenoyl-[acp] → NAD + Octanoyl-ACP  (cytosol)
   KEGG R04958; MetaNetX MNXR109249

3. Octanoyl-[acyl-carrier protein]:malonyl-[acyl-carrier-protein] C-acyltransferase (decarboxylating), EC 2.3.1.179, 2.3.1.41, 2.3.1.85, 2.3.1.86, 2.3.1.180
   Octanoyl-ACP + Malonyl-acyl-carrierprotein- → CO2 + 3-oxodecanoyl-acp + ACP  (cytosol)
   Genes: (bin42.fa_assembly.RAST.CDS.2156_mRNA and bin42.fa_assembly.RAST.CDS.2401 and bin42.fa_assembly.RAST.CDS.2156 and bin42.fa_assembly.RAST.CDS.2401_mRNA) or (bin42.fa_assembly.RAST.CDS.1688_mRNA and bin42.fa_assembly.RAST.CDS.1688)
   KEGG R04960; MetaNetX MNXR109251

4. (3R)-3-Hydroxydecanoyl-[acyl-carrier-protein]:NADP+ oxidoreductase, EC 1.1.1.100, 2.3.1.86, 2.3.1.85
   NADP + (R)-3-Hydroxydecanoyl-[acyl-carrier protein] ⇌ NADPH + H+ + 3-oxodecanoyl-acp  (cytosol)
   Genes: (bin42.fa_assembly.RAST.CDS.2468_mRNA and bin42.fa_assembly.RAST.CDS.2468) or (bin42.fa_assembly.RAST.CDS.1470 and bin42.fa_assembly.RAST.CDS.2404)
   KEGG R04534; MetaNetX MNXR94941

5. [Acyl-carrier-protein] acetyltransferase
   CoA + H+ + hexadecanoyl-acp ⇌ Palmitoyl-CoA + ACP  (cytosol)
   Genes: bin42.fa_assembly.RAST.CDS.2402_mRNA and bin42.fa_assembly.RAST.CDS.755_mRNA and bin42.fa_assembly.RAST.CDS.2402 and bin42.fa_assembly.RAST.CDS.755
   KEGG R10700; MetaNetX MNXR114020

6. Malonyl-CoA:[acyl-carrier-protein] S-malonyltransferase, EC 2.3.1.39, 2.3.1.85, 2.3.1.86
   H+ + Malonyl-CoA + ACP ⇌ CoA + Malonyl-acyl-carrierprotein-  (cytosol)
   Genes: bin42.fa_assembly.RAST.CDS.2405 and bin42.fa_assembly.RAST.CDS.2402 and bin42.fa_assembly.RAST.CDS.1687 and bin42.fa_assembly.RAST.CDS.755_mRNA and bin42.fa_assembly.RAST.CDS.2405_mRNA and bin42.fa_assembly.RAST.CDS.2402_mRNA and bin42.fa_assembly.RAST.CDS.755 and bin42.fa_assembly.RAST.CDS.1687_mRNA
   Rhea 41795; KEGG R01626; MetaNetX MNXR101421

7. butyryl-[acyl-carrier protein]:malonyl-[acyl-carrier-protein] C-acyltransferase (decarboxylating), EC 2.3.1.179, 2.3.1.41, 2.3.1.85, 2.3.1.86, 2.3.1.180
   Butyryl-ACP + Malonyl-acyl-carrierprotein- → CO2 + 3-Oxohexanoyl-[acp] + ACP  (cytosol)
   Genes: (bin42.fa_assembly.RAST.CDS.2156_mRNA and bin42.fa_assembly.RAST.CDS.2401 and bin42.fa_assembly.RAST.CDS.2156 and bin42.fa_assembly.RAST.CDS.2401_mRNA) or (bin42.fa_assembly.RAST.CDS.1688_mRNA and bin42.fa_assembly.RAST.CDS.1688)
   Rhea 42251; KEGG R04952; MetaNetX MNXR109245

8. (3R)-3-Hydroxyhexanoyl-[acyl-carrier-protein]:NADP+ oxidoreductase, EC 1.1.1.100, 2.3.1.86, 2.3.1.85
   NADP + D-3-Hydroxyhexanoyl-[acp] ⇌ NADPH + 3-Oxohexanoyl-[acp]  (cytosol)
   Genes: (bin42.fa_assembly.RAST.CDS.2468_mRNA and bin42.fa_assembly.RAST.CDS.2468) or (bin42.fa_assembly.RAST.CDS.1470 and bin42.fa_assembly.RAST.CDS.2404)
   KEGG R04953; MetaNetX MNXR122847, MNXR94952

9. acetyl-CoA:[acyl-carrier-protein] S-acetyltransferase, EC 2.3.1.179, 2.3.1.85, 2.3.1.38, 2.3.1.86, 2.3.1.180
   Acetyl-CoA + ACP ⇌ CoA + Acetyl-ACP  (cytosol)
   Genes: bin42.fa_assembly.RAST.CDS.2405_mRNA and bin42.fa_assembly.RAST.CDS.2405 and bin42.fa_assembly.RAST.CDS.1687_mRNA and bin42.fa_assembly.RAST.CDS.1687
   KEGG R01624; MetaNetX MNXR95376

10. Acyl-[acyl-carrier-protein]:malonyl-[acyl-carrier-protein] C-acyltransferase (decarboxylating), EC 2.3.1.179, 2.3.1.41, 2.3.1.85, 2.3.1.86, 2.3.1.180
   Malonyl-acyl-carrierprotein- + Acetyl-ACP → CO2 + Acetoacetyl-ACP + ACP  (cytosol)
   Genes: (bin42.fa_assembly.RAST.CDS.2156_mRNA and bin42.fa_assembly.RAST.CDS.2401 and bin42.fa_assembly.RAST.CDS.2156 and bin42.fa_assembly.RAST.CDS.2401_mRNA) or (bin42.fa_assembly.RAST.CDS.1688_mRNA and bin42.fa_assembly.RAST.CDS.1688)
   KEGG R04355; MetaNetX MNXR100912

11. (3R)-3-Hydroxybutanoyl-[acyl-carrier protein]:NADP+ oxidoreductase, EC 1.1.1.100, 2.3.1.86, 2.3.1.85
   NADP + (R)-3-Hydroxybutanoyl-[acyl-carrier protein] ⇌ NADPH + Acetoacetyl-ACP  (cytosol)
   Genes: (bin42.fa_assembly.RAST.CDS.2468_mRNA and bin42.fa_assembly.RAST.CDS.2468) or (bin42.fa_assembly.RAST.CDS.1470 and bin42.fa_assembly.RAST.CDS.2404)
   KEGG R04533; MetaNetX MNXR94951

12. hexanoyl-[acyl-carrier protein]:malonyl-[acyl-carrier-protein] C-acyltransferase (decarboxylating), EC 2.3.1.179, 2.3.1.41, 2.3.1.85, 2.3.1.86, 2.3.1.180
   H+ + Hexanoyl-ACP + Malonyl-acyl-carrierprotein- → CO2 + 3-oxooctanoyl-acp + ACP  (cytosol)
   Genes: (bin42.fa_assembly.RAST.CDS.2156_mRNA and bin42.fa_assembly.RAST.CDS.2401 and bin42.fa_assembly.RAST.CDS.2156 and bin42.fa_assembly.RAST.CDS.2401_mRNA) or (bin42.fa_assembly.RAST.CDS.1688_mRNA and bin42.fa_assembly.RAST.CDS.1688)
   KEGG R04957; MetaNetX MNXR109248

13. (3R)-3-Hydroxyoctanoyl-[acyl-carrier-protein]:NADP+ oxidoreductase, EC 1.1.1.100, 2.3.1.86, 2.3.1.85
   NADP + (R)-3-Hydroxyoctanoyl-[acyl-carrier protein] ⇌ NADPH + H+ + 3-oxooctanoyl-acp  (cytosol)
   Genes: (bin42.fa_assembly.RAST.CDS.2468_mRNA and bin42.fa_assembly.RAST.CDS.2468) or (bin42.fa_assembly.RAST.CDS.1470 and bin42.fa_assembly.RAST.CDS.2404)
   KEGG R04536; MetaNetX MNXR94953

14. FabH, EC 2.3.1.180
   Acetyl-CoA + Malonyl-acyl-carrierprotein- → CoA + CO2 + Acetoacetyl-ACP  (cytosol)
   Genes: bin42.fa_assembly.RAST.CDS.2401 and bin42.fa_assembly.RAST.CDS.2156
   Rhea 12083, 12081; KEGG R10707; MetaNetX MNXR100913

15. Decanoyl-[acyl-carrier protein]:malonyl-[acyl-carrier-protein] C-acyltransferase (decarboxylating), EC 2.3.1.179, 2.3.1.41, 2.3.1.85, 2.3.1.86, 2.3.1.180
   Decanoyl-ACP + Malonyl-acyl-carrierprotein- → CO2 + 3-oxododecanoyl-acp + ACP  (cytosol)
   Genes: (bin42.fa_assembly.RAST.CDS.2156_mRNA and bin42.fa_assembly.RAST.CDS.2401 and bin42.fa_assembly.RAST.CDS.2156 and bin42.fa_assembly.RAST.CDS.2401_mRNA) or (bin42.fa_assembly.RAST.CDS.1688_mRNA and bin42.fa_assembly.RAST.CDS.1688)
   KEGG R04963; MetaNetX MNXR109254

16. (3R)-3-Hydroxydodecanoyl-[acyl-carrier-protein]:NADP+ oxidoreductase, EC 1.1.1.100, 2.3.1.86, 2.3.1.85
   NADP + D-3-Hydroxydodecanoyl-[acp] ⇌ NADPH + 3-oxododecanoyl-acp  (cytosol)
   Genes: (bin42.fa_assembly.RAST.CDS.2468_mRNA and bin42.fa_assembly.RAST.CDS.2468) or (bin42.fa_assembly.RAST.CDS.1470 and bin42.fa_assembly.RAST.CDS.2404)
   KEGG R04964; MetaNetX MNXR122850, MNXR94942

17. dodecanoyl-[acyl-carrier-protein]:malonyl-[acyl-carrier-protein] C-acyltransferase (decarboxylating), EC 2.3.1.179, 2.3.1.41, 2.3.1.85, 2.3.1.86, 2.3.1.180
   Dodecanoyl-ACP + Malonyl-acyl-carrierprotein- → CO2 + 3-oxotetradecanoyl-acp + ACP  (cytosol)
   Genes: (bin42.fa_assembly.RAST.CDS.2156_mRNA and bin42.fa_assembly.RAST.CDS.2401 and bin42.fa_assembly.RAST.CDS.2156 and bin42.fa_assembly.RAST.CDS.2401_mRNA) or (bin42.fa_assembly.RAST.CDS.1688_mRNA and bin42.fa_assembly.RAST.CDS.1688)
   KEGG R04726; MetaNetX MNXR109082

18. (3R)-3-Hydroxytetradecanoyl-[acyl-carrier-protein]:NADP+ oxidoreductase, EC 1.1.1.100, 2.3.1.86, 2.3.1.85
   NADP + HMA ⇌ NADPH + 3-oxotetradecanoyl-acp  (cytosol)
   Genes: (bin42.fa_assembly.RAST.CDS.2468_mRNA and bin42.fa_assembly.RAST.CDS.2468) or (bin42.fa_assembly.RAST.CDS.1470 and bin42.fa_assembly.RAST.CDS.2404)
   KEGG R04566; MetaNetX MNXR94944

19. Tetradecanoyl-[acyl-carrier protein]:malonyl-[acyl-carrier-protein] C-acyltransferase (decarboxylating), EC 2.3.1.179, 2.3.1.41, 2.3.1.85, 2.3.1.86, 2.3.1.180
   Myristoyl-ACP + Malonyl-acyl-carrierprotein- → CO2 + 3-oxohexadecanoyl-acp + ACP  (cytosol)
   Genes: (bin42.fa_assembly.RAST.CDS.2156_mRNA and bin42.fa_assembly.RAST.CDS.2401 and bin42.fa_assembly.RAST.CDS.2156 and bin42.fa_assembly.RAST.CDS.2401_mRNA) or (bin42.fa_assembly.RAST.CDS.1688_mRNA and bin42.fa_assembly.RAST.CDS.1688)
   KEGG R04968; MetaNetX MNXR109257

20. (3R)-3-Hydroxypalmitoyl-[acyl-carrier-protein]:NADP+ oxidoreductase, EC 1.1.1.100, 2.3.1.86, 2.3.1.85
   NADP + R-3-hydroxypalmitoyl-acyl-carrierprotein- ⇌ NADPH + 3-oxohexadecanoyl-acp  (cytosol)
   Genes: (bin42.fa_assembly.RAST.CDS.2468_mRNA and bin42.fa_assembly.RAST.CDS.2468) or (bin42.fa_assembly.RAST.CDS.1470 and bin42.fa_assembly.RAST.CDS.2404)
   KEGG R04543; MetaNetX MNXR94946

21. fatty-acyl-ACP synthase (n-C18:0ACP), mitochondrial
   2 NADPH + 2 H+ + Malonyl-acyl-carrierprotein- + Palmitoyl-ACP → Octadecanoyl-ACP + H2O + 2 NADP + CO2 + ACP  (cytosol)
   MetaNetX MNXR136019

22. biotin-carboxyl-carrier-protein:carbon-dioxide ligase (ADP-forming), EC 6.3.4.14
   ATP + H2CO3 + Holo-[carboxylase] → ADP + Phosphate + H+ + Carboxybiotin-carboxyl-carrier protein  (cytosol)
   Genes: bin42.fa_assembly.RAST.CDS.630 and bin42.fa_assembly.RAST.CDS.630_mRNA
   Rhea 13504; KEGG R04385; MetaNetX MNXR96330

23. (3R)-3-Hydroxybutanoyl-[acyl-carrier-protein] hydro-lyase, EC 4.2.1.58
   (R)-3-Hydroxybutanoyl-[acyl-carrier protein] ⇌ H2O + But-2-enoyl-[acyl-carrier protein]  (cytosol)
   Genes: bin42.fa_assembly.RAST.CDS.742
   KEGG R04428; MetaNetX MNXR94886

24. Butyryl-[acyl-carrier protein]:malonyl-CoA C-acyltransferase(decarboxylating, oxoacyl- and enoyl-reducing), EC 2.3.1.86, 1.3.1.9
   NADH + 2 H+ + But-2-enoyl-[acyl-carrier protein] → NAD + Butyryl-ACP  (cytosol)
   KEGG R04429; MetaNetX MNXR108883

25. (3R)-3-Hydroxypalmitoyl-[acyl-carrier-protein] hydro-lyase, EC 4.2.1.59, 2.3.1.86, 2.3.1.85, 4.2.1.61
   HMA ⇌ H2O + (2E)-Tetradecenoyl-[acp]  (cytosol)
   Genes: bin42.fa_assembly.RAST.CDS.742
   KEGG R04568; MetaNetX MNXR94879

26. (3R)-3-Hydroxybutanoyl-[acyl-carrier-protein] hydro-lyase, EC 4.2.1.59, 2.3.1.86, 4.2.1.58, 2.3.1.85
   D-3-Hydroxyhexanoyl-[acp] ⇌ H2O + (2E)-Hexenoyl-[acp]  (cytosol)
   Genes: bin42.fa_assembly.RAST.CDS.742
   KEGG R04954; MetaNetX MNXR122848, MNXR94887

27. Hexanoyl-[acyl-carrier protein]:oxoacyl- and enoyl-reducing and thioester-hydrolysing), EC 2.3.1.85, 1.3.1.39, 1.3.1.10
   NADPH + H+ + (2E)-Hexenoyl-[acp] → NADP + Hexanoyl-ACP  (cytosol)
   KEGG R04956; MetaNetX MNXR109247

28. Palmitate:CoA ligase (AMP-forming), EC 6.2.1.3
   ATP + CoA + Palmitate → PPi + AMP + H+ + Palmitoyl-CoA  (cytosol)
   Genes: bin42.fa_assembly.RAST.CDS.1981_mRNA and bin42.fa_assembly.RAST.CDS.1630_mRNA and bin42.fa_assembly.RAST.CDS.589 and bin42.fa_assembly.RAST.CDS.589_mRNA and bin42.fa_assembly.RAST.CDS.1779 and bin42.fa_assembly.RAST.CDS.1013 and bin42.fa_assembly.RAST.CDS.266_mRNA and bin42.fa_assembly.RAST.CDS.1981 and bin42.fa_assembly.RAST.CDS.1013_mRNA and bin42.fa_assembly.RAST.CDS.1779_mRNA and bin42.fa_assembly.RAST.CDS.1630 and bin42.fa_assembly.RAST.CDS.266
   Rhea 30754; KEGG R01280; MetaNetX MNXR99153

29. (3R)-3-Hydroxybutanoyl-[acyl-carrier-protein] hydro-lyase, EC 4.2.1.59, 2.3.1.85, 4.2.1.60, 4.2.1.58, 4.2.1.61, 2.3.1.86
   D-3-Hydroxydodecanoyl-[acp] ⇌ H2O + (2E)-Dodecenoyl-[acp]  (cytosol)
   Genes: bin42.fa_assembly.RAST.CDS.742
   KEGG R04965; MetaNetX MNXR94877, MNXR122851

30. Dodecanoyl-[acyl-carrier protein]:malonyl-CoA C-acyltransferase(decarboxylating, oxoacyl- and enoyl-reducing), EC 2.3.1.86, 1.3.1.9
   NADH + 2 H+ + (2E)-Dodecenoyl-[acp] → NAD + Dodecanoyl-ACP  (cytosol)
   KEGG R04724; MetaNetX MNXR109080

31. Acetyl-CoA:carbon-dioxide ligase (ADP-forming), EC 6.4.1.2
   ATP + Acetyl-CoA + H2CO3 → ADP + Phosphate + H+ + Malonyl-CoA  (cytosol)
   Genes: bin42.fa_assembly.RAST.CDS.631 or bin42.fa_assembly.RAST.CDS.631
   Rhea 11311, 11309; KEGG R00742; MetaNetX MNXR95219

32. (3R)-3-Hydroxypalmitoyl-[acyl-carrier-protein] hydro-lyase, EC 2.3.1.86, 2.3.1.85, 4.2.1.61
   R-3-hydroxypalmitoyl-acyl-carrierprotein- ⇌ H2O + (2E)-Hexadecenoyl-[acp]  (cytosol)
   Genes: bin42.fa_assembly.RAST.CDS.742
   KEGG R04544; MetaNetX MNXR94881

33. (3R)-3-Hydroxybutanoyl-[acyl-carrier-protein] hydro-lyase, EC 2.3.1.85, 4.2.1.60, 4.2.1.58, 4.2.1.61, 2.3.1.86
   (R)-3-Hydroxydecanoyl-[acyl-carrier protein] ⇌ H2O + H+ + (2E)-Decenoyl-[acp]  (cytosol)
   Genes: bin42.fa_assembly.RAST.CDS.742
   KEGG R04535; MetaNetX MNXR94876

34. Decanoyl-[acyl-carrier protein]:malonyl-CoA C-acyltransferase(decarboxylating, oxoacyl- and enoyl-reducing and thioester-hydrolysing), EC 2.3.1.85, 1.3.1.10
   NADPH + 2 H+ + (2E)-Decenoyl-[acp] → NADP + Decanoyl-ACP  (cytosol)
   KEGG R04962; MetaNetX MNXR109253

Subsystem: Fatty acid biosynthesis